Pyrimidine catabolism in Enterococcus faecium VRE 110
Subsystem of AGORA2 Enterococcus faecium VRE 110, a genome-scale metabolic model of Enterococcus faecium VRE 110, version 2.01. It holds 7 reactions and 6 genes.

1. DCMP Deaminase, EC 3.5.4.12
   dCMP + Water + proton ⇌ dUMP + Ammonium  (cytosol)
   Genes: SM7_RS16955

2. Deoxycytidine Deaminase, EC 3.5.4.5
   Deoxycytidine + Water + proton → Deoxyuridine + Ammonium  (cytosol)
   Genes: SM7_RS10540

3. NAD dependent dihydoorotic acid dehydrogenase
   (S)-dihydroorotate + Nicotinamide adenine dinucleotide → proton + Nicotinamide adenine dinucleotide - reduced + Orotate  (cytosol)
   Genes: 1157473.3.1866_11.peg or 1157473.3.1867_10.peg

4. DUTP Diphosphatase, EC 3.6.1.-, 3.6.1.23, 3.6.1.9
   dUTP + Water → dUMP + proton + Diphosphate  (cytosol)
   Genes: SM7_RS11725

5. Cytidine Deaminase, EC 3.5.4.5
   Cytidine + Water + proton → Ammonium + Uridine  (cytosol)
   Genes: SM7_RS10540

6. Pyrimidine-Nucleoside Phosphorylase (Uracil), EC 2.4.2.2, 2.4.2.3
   hydrogenphosphate + Uridine ⇌ alpha-D-Ribose 1-phosphate + uracil  (cytosol)
   Genes: SM7_RS10550

7. pyrimidine nucleoside phosphorylase cytosine, EC 2.4.2.2
   cytosine + alpha-D-Ribose 1-phosphate ⇌ Cytidine + hydrogenphosphate  (cytosol)
   Genes: SM7_RS10550

Genes: SM7_RS10540, SM7_RS16955, 1157473.3.1866_11.peg, 1157473.3.1867_10.peg, SM7_RS11725, SM7_RS10550